Propanoate metabolism in Gardnerella vaginalis
Subsystem of 2702.506 (emmamglass/bacterialvaginosis_interactions), a genome-scale metabolic model of Gardnerella vaginalis. It holds 5 reactions and 6 genes.
The model file names no subsystems; reactions are grouped by the subsystem or pathway that their identifiers have in BiGG, VMH, KEGG or MetaCyc, so a group may be only a fragment of its pathway.
Identifiers like gvg:HMPREF0421_20574 are KEGG genes, often of other species, which seem to stand in for this genome's matching genes.

1. ATP:propanoate phosphotransferase (rxn28091_c), EC 2.7.2.1, 2.7.2.15
   Propionate + ATP ⇌ Propionyl phosphate + ADP  (cytosol)
   Genes: gvg:HMPREF0421_20574

2. PTAALT-RXN (rxn28107_c), EC 2.3.1.-, 2.3.1.222, 2.3.1.8
   Phosphate + Propionyl-CoA ⇌ CoA + Propionyl phosphate  (cytosol)
   Genes: gvh:HMPREF9231_0975

3. 2-Hydroxybutyrate:NAD+ oxidoreductase (rxn00741_c), EC 1.1.1.27
   2-Hydroxybutyrate + NAD ⇌ 2-Oxobutyrate + NADH + H+  (cytosol)
   Genes: gvh:HMPREF9231_0845 or gvg:HMPREF0421_20527

4. 2-Oxobutanoate formate lyase (rxn35425_c), EC 2.3.1.-, 2.3.1.54
   CoA + 2-Oxobutyrate ⇌ Propionyl-CoA + Formate  (cytosol)
   Genes: gvg:HMPREF0421_20633

5. Propane-1,2-diol:NAD+ oxidoreductase (rxn01615_c), EC 1.1.1.77
   1,2-Propanediol + NAD ⇌ NADH + H+ + L-Lactaldehyde  (cytosol)
   Genes: gvh:HMPREF9231_0868

Genes: gvg:HMPREF0421_20574, gvh:HMPREF9231_0845, gvg:HMPREF0421_20527, gvg:HMPREF0421_20633, gvh:HMPREF9231_0868, gvh:HMPREF9231_0975